One subsystem of bin31.mdl (vicru93/Community-scale-metabolic-modelling-in-AD), a genome-scale metabolic model of an organism or community that the file does not name: 17 reactions and 66 genes.
The model file names no subsystems; reactions are grouped by the subsystem or pathway that their identifiers have in BiGG, VMH, KEGG or MetaCyc, so a group may be only a fragment of its pathway.

reaction | equation | compartment | EC | gene rule | PMID
Carbon-dioxide:ammonia ligase (ADP-forming,carbamate-phosphorylating) | H2O + 2 ATP + CO2 + NH3 → 2 ADP + Phosphate + 3 H+ + Carbamoylphosphate | cytosol | 6.3.4.16 | bin31_SPAdes_re-assembly_contigs.fa_assembly.RAST.CDS.158 and bin31_SPAdes_re-assembly_contigs.fa_assembly.RAST.CDS.208_mRNA and bin31_SPAdes_re-assembly_contigs.fa_assembly.RAST.CDS.208 and bin31_SPAdes_re-assembly_contigs.fa_assembly.RAST.CDS.158_mRNA | -
L-Alanine:NAD+ oxidoreductase (deaminating) | H2O + NAD + L-Alanine ⇌ NADH + NH3 + Pyruvate + H+ | cytosol | 1.4.1.1 | bin31_SPAdes_re-assembly_contigs.fa_assembly.RAST.CDS.1732 and bin31_SPAdes_re-assembly_contigs.fa_assembly.RAST.CDS.1732_mRNA | -
L-Alanine:2-oxoglutarate aminotransferase | 2-Oxoglutarate + L-Alanine ⇌ Pyruvate + L-Glutamate | cytosol | 2.6.1.2 | bin31_SPAdes_re-assembly_contigs.fa_assembly.RAST.CDS.906 and bin31_SPAdes_re-assembly_contigs.fa_assembly.RAST.CDS.906_mRNA | -
L-glutamine:D-fructose-6-phosphate isomerase (deaminating) | L-Glutamine + D-fructose-6-phosphate ⇌ L-Glutamate + D-Glucosamine phosphate | cytosol | 2.6.1.16 | bin31_SPAdes_re-assembly_contigs.fa_assembly.RAST.CDS.1968_mRNA and bin31_SPAdes_re-assembly_contigs.fa_assembly.RAST.CDS.1968 | -
L-Glutamate:ammonia ligase (ADP-forming) | ATP + NH3 + L-Glutamate → ADP + Phosphate + L-Glutamine + H+ | cytosol | 6.3.1.2 | bin31_SPAdes_re-assembly_contigs.fa_assembly.RAST.CDS.1523_mRNA and bin31_SPAdes_re-assembly_contigs.fa_assembly.RAST.CDS.1523 | -
L-aspartate:L-glutamine amido-ligase (AMP-forming) | H2O + ATP + L-Aspartate + L-Glutamine → PPi + AMP + L-Glutamate + 2 H+ + L-Asparagine | cytosol | 6.3.5.4 | bin31_SPAdes_re-assembly_contigs.fa_assembly.RAST.CDS.1525 and bin31_SPAdes_re-assembly_contigs.fa_assembly.RAST.CDS.2395 and bin31_SPAdes_re-assembly_contigs.fa_assembly.RAST.CDS.612_mRNA and bin31_SPAdes_re-assembly_contigs.fa_assembly.RAST.CDS.1525_mRNA and bin31_SPAdes_re-assembly_contigs.fa_assembly.RAST.CDS.2395_mRNA and bin31_SPAdes_re-assembly_contigs.fa_assembly.RAST.CDS.612 | -
L-Glutamate:NADP+ oxidoreductase (deaminating) | H2O + NADP + L-Glutamate ⇌ NADPH + NH3 + 2-Oxoglutarate + H+ | cytosol | 1.4.1.3, 1.4.1.4 | (bin31_SPAdes_re-assembly_contigs.fa_assembly.RAST.CDS.132 and bin31_SPAdes_re-assembly_contigs.fa_assembly.RAST.CDS.1977_mRNA and bin31_SPAdes_re-assembly_contigs.fa_assembly.RAST.CDS.132_mRNA and bin31_SPAdes_re-assembly_contigs.fa_assembly.RAST.CDS.1977 and bin31_SPAdes_re-assembly_contigs.fa_assembly.RAST.CDS.2160 and bin31_SPAdes_re-assembly_contigs.fa_assembly.RAST.CDS.2160_mRNA) or (bin31_SPAdes_re-assembly_contigs.fa_assembly.RAST.CDS.2399 and bin31_SPAdes_re-assembly_contigs.fa_assembly.RAST.CDS.2399_mRNA and bin31_SPAdes_re-assembly_contigs.fa_assembly.RAST.CDS.2192 and bin31_SPAdes_re-assembly_contigs.fa_assembly.RAST.CDS.2192_mRNA) or (bin31_SPAdes_re-assembly_contigs.fa_assembly.RAST.CDS.1150 and bin31_SPAdes_re-assembly_contigs.fa_assembly.RAST.CDS.2398 and bin31_SPAdes_re-assembly_contigs.fa_assembly.RAST.CDS.1911_mRNA and bin31_SPAdes_re-assembly_contigs.fa_assembly.RAST.CDS.1150_mRNA and bin31_SPAdes_re-assembly_contigs.fa_assembly.RAST.CDS.2398_mRNA and bin31_SPAdes_re-assembly_contigs.fa_assembly.RAST.CDS.1911) | -
L-Aspartate:2-oxoglutarate aminotransferase | 2-Oxoglutarate + L-Aspartate ⇌ L-Glutamate + Oxaloacetate | cytosol | 2.6.1.1 | (bin31_SPAdes_re-assembly_contigs.fa_assembly.RAST.CDS.1062 and bin31_SPAdes_re-assembly_contigs.fa_assembly.RAST.CDS.1051 and bin31_SPAdes_re-assembly_contigs.fa_assembly.RAST.CDS.1921_mRNA and bin31_SPAdes_re-assembly_contigs.fa_assembly.RAST.CDS.1921 and bin31_SPAdes_re-assembly_contigs.fa_assembly.RAST.CDS.1062_mRNA and bin31_SPAdes_re-assembly_contigs.fa_assembly.RAST.CDS.824_mRNA and bin31_SPAdes_re-assembly_contigs.fa_assembly.RAST.CDS.824) or bin31_SPAdes_re-assembly_contigs.fa_assembly.RAST.CDS.1051 | -
L-Glutamate:NADP+ oxidoreductase (transaminating) | NADP + 2 L-Glutamate ⇌ NADPH + 2-Oxoglutarate + L-Glutamine + H+ | cytosol | 1.4.1.13 | bin31_SPAdes_re-assembly_contigs.fa_assembly.RAST.CDS.1150 and bin31_SPAdes_re-assembly_contigs.fa_assembly.RAST.CDS.2398 and bin31_SPAdes_re-assembly_contigs.fa_assembly.RAST.CDS.1911_mRNA and bin31_SPAdes_re-assembly_contigs.fa_assembly.RAST.CDS.1150_mRNA and bin31_SPAdes_re-assembly_contigs.fa_assembly.RAST.CDS.2399_mRNA and bin31_SPAdes_re-assembly_contigs.fa_assembly.RAST.CDS.2192 and bin31_SPAdes_re-assembly_contigs.fa_assembly.RAST.CDS.2398_mRNA and bin31_SPAdes_re-assembly_contigs.fa_assembly.RAST.CDS.2399 and bin31_SPAdes_re-assembly_contigs.fa_assembly.RAST.CDS.2192_mRNA and bin31_SPAdes_re-assembly_contigs.fa_assembly.RAST.CDS.1911 | -
L-Glutamine amidohydrolase | H2O + L-Glutamine → NH3 + L-Glutamate | cytosol | 3.5.1.38, 6.3.5.5, 3.5.1.2, 6.3.5.4 | bin31_SPAdes_re-assembly_contigs.fa_assembly.RAST.CDS.2476 and bin31_SPAdes_re-assembly_contigs.fa_assembly.RAST.CDS.1054 and bin31_SPAdes_re-assembly_contigs.fa_assembly.RAST.CDS.1757_mRNA and bin31_SPAdes_re-assembly_contigs.fa_assembly.RAST.CDS.282_mRNA and bin31_SPAdes_re-assembly_contigs.fa_assembly.RAST.CDS.282 and bin31_SPAdes_re-assembly_contigs.fa_assembly.RAST.CDS.1054_mRNA and bin31_SPAdes_re-assembly_contigs.fa_assembly.RAST.CDS.2041_mRNA and bin31_SPAdes_re-assembly_contigs.fa_assembly.RAST.CDS.2520_mRNA and bin31_SPAdes_re-assembly_contigs.fa_assembly.RAST.CDS.2520 and bin31_SPAdes_re-assembly_contigs.fa_assembly.RAST.CDS.1757 and bin31_SPAdes_re-assembly_contigs.fa_assembly.RAST.CDS.2408 and bin31_SPAdes_re-assembly_contigs.fa_assembly.RAST.CDS.2041 | -
(S)-1-pyrroline-5-carboxylate:NADP+ oxidoreductase | 2 H2O + NADP + 1-Pyrroline-5-carboxylate ⇌ NADPH + L-Glutamate + H+ | cytosol | 1.5.1.12 | bin31_SPAdes_re-assembly_contigs.fa_assembly.RAST.CDS.1787 | -
L-Asparagine amidohydrolase | H2O + L-Asparagine → NH3 + L-Aspartate | cytosol | 3.5.1.1, 3.5.1.38 | bin31_SPAdes_re-assembly_contigs.fa_assembly.RAST.CDS.2077_mRNA and bin31_SPAdes_re-assembly_contigs.fa_assembly.RAST.CDS.2077 | -
L-Aspartic acid:oxygen oxidoreductase (deaminating) | H2O + O2 + L-Aspartate → NH3 + H2O2 + Oxaloacetate | cytosol | 1.4.3.16, 1.4.3.2 | bin31_SPAdes_re-assembly_contigs.fa_assembly.RAST.CDS.817_mRNA and bin31_SPAdes_re-assembly_contigs.fa_assembly.RAST.CDS.817 | -
L-Aspartate:ammonia ligase (AMP-forming) | ATP + NH3 + L-Aspartate → PPi + AMP + 2 H+ + L-Asparagine | cytosol | 6.3.1.1, 6.3.5.4 | bin31_SPAdes_re-assembly_contigs.fa_assembly.RAST.CDS.861_mRNA and bin31_SPAdes_re-assembly_contigs.fa_assembly.RAST.CDS.861 | -
L-Citrulline:L-aspartate ligase (AMP-forming) | ATP + L-Aspartate + Citrulline → PPi + AMP + 2 H+ + L-Argininosuccinate | cytosol | 6.3.4.5 | bin31_SPAdes_re-assembly_contigs.fa_assembly.RAST.CDS.2039 and bin31_SPAdes_re-assembly_contigs.fa_assembly.RAST.CDS.2039_mRNA | -
2-(Nomega-L-arginino)succinate arginine-lyase (fumarate-forming) | L-Argininosuccinate ⇌ L-Arginine + Fumarate | cytosol | 4.3.2.1 | bin31_SPAdes_re-assembly_contigs.fa_assembly.RAST.CDS.1756 and bin31_SPAdes_re-assembly_contigs.fa_assembly.RAST.CDS.1756_mRNA | -
L-Aspartate ammonia-lyase | L-Aspartate ⇌ NH3 + Fumarate | cytosol | 3.5.1.38, 4.3.1.1 | bin31_SPAdes_re-assembly_contigs.fa_assembly.RAST.CDS.1915 and bin31_SPAdes_re-assembly_contigs.fa_assembly.RAST.CDS.1915_mRNA | -

Genes: bin31_SPAdes_re-assembly_contigs.fa_assembly.RAST.CDS.817_mRNA, bin31_SPAdes_re-assembly_contigs.fa_assembly.RAST.CDS.817, bin31_SPAdes_re-assembly_contigs.fa_assembly.RAST.CDS.1525, bin31_SPAdes_re-assembly_contigs.fa_assembly.RAST.CDS.2395, bin31_SPAdes_re-assembly_contigs.fa_assembly.RAST.CDS.612_mRNA, bin31_SPAdes_re-assembly_contigs.fa_assembly.RAST.CDS.1525_mRNA, bin31_SPAdes_re-assembly_contigs.fa_assembly.RAST.CDS.2395_mRNA, bin31_SPAdes_re-assembly_contigs.fa_assembly.RAST.CDS.612, bin31_SPAdes_re-assembly_contigs.fa_assembly.RAST.CDS.906, bin31_SPAdes_re-assembly_contigs.fa_assembly.RAST.CDS.906_mRNA, bin31_SPAdes_re-assembly_contigs.fa_assembly.RAST.CDS.1756, bin31_SPAdes_re-assembly_contigs.fa_assembly.RAST.CDS.1756_mRNA, bin31_SPAdes_re-assembly_contigs.fa_assembly.RAST.CDS.861_mRNA, bin31_SPAdes_re-assembly_contigs.fa_assembly.RAST.CDS.861, bin31_SPAdes_re-assembly_contigs.fa_assembly.RAST.CDS.1968_mRNA, bin31_SPAdes_re-assembly_contigs.fa_assembly.RAST.CDS.1968, bin31_SPAdes_re-assembly_contigs.fa_assembly.RAST.CDS.1523_mRNA, bin31_SPAdes_re-assembly_contigs.fa_assembly.RAST.CDS.1523, bin31_SPAdes_re-assembly_contigs.fa_assembly.RAST.CDS.158, bin31_SPAdes_re-assembly_contigs.fa_assembly.RAST.CDS.208_mRNA, bin31_SPAdes_re-assembly_contigs.fa_assembly.RAST.CDS.208, bin31_SPAdes_re-assembly_contigs.fa_assembly.RAST.CDS.158_mRNA, bin31_SPAdes_re-assembly_contigs.fa_assembly.RAST.CDS.2476, bin31_SPAdes_re-assembly_contigs.fa_assembly.RAST.CDS.1054, bin31_SPAdes_re-assembly_contigs.fa_assembly.RAST.CDS.1757_mRNA, bin31_SPAdes_re-assembly_contigs.fa_assembly.RAST.CDS.282_mRNA, bin31_SPAdes_re-assembly_contigs.fa_assembly.RAST.CDS.282, bin31_SPAdes_re-assembly_contigs.fa_assembly.RAST.CDS.1054_mRNA, bin31_SPAdes_re-assembly_contigs.fa_assembly.RAST.CDS.2041_mRNA, bin31_SPAdes_re-assembly_contigs.fa_assembly.RAST.CDS.2520_mRNA, bin31_SPAdes_re-assembly_contigs.fa_assembly.RAST.CDS.2520, bin31_SPAdes_re-assembly_contigs.fa_assembly.RAST.CDS.1757, bin31_SPAdes_re-assembly_contigs.fa_assembly.RAST.CDS.2408, bin31_SPAdes_re-assembly_contigs.fa_assembly.RAST.CDS.2041, bin31_SPAdes_re-assembly_contigs.fa_assembly.RAST.CDS.132, bin31_SPAdes_re-assembly_contigs.fa_assembly.RAST.CDS.1977_mRNA, bin31_SPAdes_re-assembly_contigs.fa_assembly.RAST.CDS.132_mRNA, bin31_SPAdes_re-assembly_contigs.fa_assembly.RAST.CDS.1977, bin31_SPAdes_re-assembly_contigs.fa_assembly.RAST.CDS.2160, bin31_SPAdes_re-assembly_contigs.fa_assembly.RAST.CDS.2160_mRNA, bin31_SPAdes_re-assembly_contigs.fa_assembly.RAST.CDS.2399, bin31_SPAdes_re-assembly_contigs.fa_assembly.RAST.CDS.2399_mRNA, bin31_SPAdes_re-assembly_contigs.fa_assembly.RAST.CDS.2192, bin31_SPAdes_re-assembly_contigs.fa_assembly.RAST.CDS.2192_mRNA, bin31_SPAdes_re-assembly_contigs.fa_assembly.RAST.CDS.1150, bin31_SPAdes_re-assembly_contigs.fa_assembly.RAST.CDS.2398, bin31_SPAdes_re-assembly_contigs.fa_assembly.RAST.CDS.1911_mRNA, bin31_SPAdes_re-assembly_contigs.fa_assembly.RAST.CDS.1150_mRNA, bin31_SPAdes_re-assembly_contigs.fa_assembly.RAST.CDS.2398_mRNA, bin31_SPAdes_re-assembly_contigs.fa_assembly.RAST.CDS.1911, bin31_SPAdes_re-assembly_contigs.fa_assembly.RAST.CDS.1732, bin31_SPAdes_re-assembly_contigs.fa_assembly.RAST.CDS.1732_mRNA, bin31_SPAdes_re-assembly_contigs.fa_assembly.RAST.CDS.1062, bin31_SPAdes_re-assembly_contigs.fa_assembly.RAST.CDS.1051, bin31_SPAdes_re-assembly_contigs.fa_assembly.RAST.CDS.1921_mRNA, bin31_SPAdes_re-assembly_contigs.fa_assembly.RAST.CDS.1921, bin31_SPAdes_re-assembly_contigs.fa_assembly.RAST.CDS.1062_mRNA, bin31_SPAdes_re-assembly_contigs.fa_assembly.RAST.CDS.824_mRNA, bin31_SPAdes_re-assembly_contigs.fa_assembly.RAST.CDS.824, bin31_SPAdes_re-assembly_contigs.fa_assembly.RAST.CDS.2039, bin31_SPAdes_re-assembly_contigs.fa_assembly.RAST.CDS.2039_mRNA, bin31_SPAdes_re-assembly_contigs.fa_assembly.RAST.CDS.2077_mRNA, bin31_SPAdes_re-assembly_contigs.fa_assembly.RAST.CDS.2077, bin31_SPAdes_re-assembly_contigs.fa_assembly.RAST.CDS.1915, bin31_SPAdes_re-assembly_contigs.fa_assembly.RAST.CDS.1915_mRNA, bin31_SPAdes_re-assembly_contigs.fa_assembly.RAST.CDS.1787

Subsystem: Alanine, aspartate and glutamate metabolism